One subsystem of Model Exported from COBRA Toolbox (emilpaulitz/PCM), a genome-scale metabolic model of Arabidopsis thaliana: 4 reactions and 8 genes.

1. protoporphyrinogen-IX:oxygen oxidoreductase, EC 1.3.3.4
   3 O2, oxygen + Protoporphyrinogen_IX => 3 Hydrogen peroxide + Protoporphyrin  (chloroplast)
   Genes: LOC120067889
   Rhea 25576, 25577; KEGG R03222; MetaNetX MNXR195547

2. protoheme ferro-lyase (protoporphyrin-forming), EC 4.98.1.1
   Protoporphyrin + Fe2+ <=> 2 H+, proton + Heme  (chloroplast)
   Genes: FC1 [At5g26030] or FC2 [At2g30390]
   Rhea 22584, 22585; KEGG R00310; MetaNetX MNXR99471

3. uroporphyrinogen III decarboxylase d0, EC 4.1.1.37
   4 H+, proton + Uroporphyrinogen_III => 4 CO2, carbon dioxide + Coproporphyrinogen_III  (chloroplast)
   Genes: LOC120067527 or LOC120081873 or lcl_NC_052355.1_prot_XP_038892977.1_475
   Rhea 19865, 19866; KEGG R03197; MetaNetX MNXR105140

4. coproporphyrinogen III oxidase d0, EC 1.3.3.3
   O2, oxygen + 2 H+, proton + Coproporphyrinogen_III => 2 H2O, water + 2 CO2, carbon dioxide + Protoporphyrinogen_IX  (chloroplast)
   Genes: LOC120091635 or lcl_NC_052349.1_prot_XP_038905668.1_3025
   Rhea 18257, 18258; KEGG R03220; MetaNetX MNXR96880

Subsystem: MetaCyc:heme b biosynthesis I (aerobic)